Pathway: Nucleotide metabolism - Xanthomonas theicola
KEGG pathway xth01232
Organism: Xanthomonas theicola (Prokaryotes > Bacteria > other Gammaproteobacteria > Xanthomonas)
Projected from a reference pathway through KEGG orthologs, so not all of it need apply to this organism.
Only part of this genome's gene assignments is listed here.
Class: Pathway map

Deoxyribonucleotide biosynthesis, ADP/GDP/CDP/UDP => dATP/dGTP/dCTP/dUTP (module M00053, complete in this genome):
1. ADP => dADP. dADP + Thioredoxin disulfide + H2O <=> Thioredoxin + ADP (R02017, EC 1.17.4.1). Catalysed by ribonucleoside-diphosphate reductase alpha chain: G4Q83_21500; ribonucleoside-diphosphate reductase beta chain: G4Q83_21505.
2. dADP <=> dATP. ATP + dADP <=> ADP + dATP (R01137, EC 2.7.4.6). Catalysed by nucleoside-diphosphate kinase: ndk (G4Q83_08205).
3. New starting compound: GDP => dGDP. dGDP + Thioredoxin disulfide + H2O <=> GDP + Thioredoxin (R02019, EC 1.17.4.1). Catalysed by ribonucleoside-diphosphate reductase alpha chain: G4Q83_21500; ribonucleoside-diphosphate reductase beta chain: G4Q83_21505.
4. dGDP <=> dGTP. ATP + dGDP <=> ADP + dGTP (R01857, EC 2.7.4.6). Catalysed by nucleoside-diphosphate kinase: ndk.
5. New starting compound: CDP => dCDP. dCDP + Thioredoxin disulfide + H2O <=> Thioredoxin + CDP (R02024, EC 1.17.4.1). Catalysed by ribonucleoside-diphosphate reductase alpha chain: G4Q83_21500; ribonucleoside-diphosphate reductase beta chain: G4Q83_21505.
6. dCDP <=> dCTP. ATP + dCDP <=> ADP + dCTP (R02326, EC 2.7.4.6). Catalysed by nucleoside-diphosphate kinase: ndk.
7. New starting compound: UDP <=> dUDP. dUDP + Thioredoxin disulfide + H2O <=> Thioredoxin + UDP (R02018, EC 1.17.4.1). Catalysed by ribonucleoside-diphosphate reductase alpha chain: G4Q83_21500; ribonucleoside-diphosphate reductase beta chain: G4Q83_21505.
8. dUDP <=> dUTP. ATP + dUDP <=> ADP + dUTP (R02331, EC 2.7.4.6). Catalysed by nucleoside-diphosphate kinase: ndk.

Pyrimidine deoxyribonucleotide biosynthesis, UDP => dTTP (module M00938, complete in this genome):
1. UDP <=> dUDP. Reaction R02018 (G4Q83_21500, G4Q83_21505), as in step 7 of module M00053.
2. dUDP <=> dUTP. Reaction R02331 (ndk), as in step 8 of module M00053.
3. dUTP => dUMP. dUTP + H2O <=> dUMP + Diphosphate (R02100, EC 3.6.1.23). Catalysed by dUTP diphosphatase: dut (G4Q83_20710).
4. dUMP => dTMP. dUMP + 5,10-Methylenetetrahydrofolate <=> Dihydrofolate + dTMP (R02101, EC 2.1.1.45). Catalysed by thymidylate synthase: G4Q83_21935.
5. dTMP => dTDP. ATP + dTMP <=> ADP + dTDP (R02094, EC 2.7.4.9). Catalysed by dTMP kinase: G4Q83_11010.
6. dTDP <=> dTTP. ATP + dTDP <=> ADP + dTTP (R02093, EC 2.7.4.6). Catalysed by nucleoside-diphosphate kinase: ndk.

Guanine ribonucleotide biosynthesis, IMP => GDP,GTP (module M00050, complete in this genome):
1. IMP => Xanthosine 5'-phosphate. IMP + NAD+ + H2O <=> Xanthosine 5'-phosphate + NADH + H+ (R01130, EC 1.1.1.205). Catalysed by IMP dehydrogenase: guaB (G4Q83_10975).
2. Xanthosine 5'-phosphate => GMP. ATP + Xanthosine 5'-phosphate + Ammonia <=> AMP + Diphosphate + GMP (R01230, EC 6.3.5.2). Catalysed by GMP synthase (glutamine-hydrolysing): guaA (G4Q83_10970), G4Q83_15635. Alternatively: ATP + Xanthosine 5'-phosphate + L-Glutamine + H2O <=> AMP + Diphosphate + GMP + L-Glutamate (R01231, EC 6.3.5.2). Catalysed by GMP synthase (glutamine-hydrolysing): guaA, G4Q83_15635.
3. GMP <=> GDP. ATP + GMP <=> ADP + GDP (R00332, EC 2.7.4.8). Catalysed by guanylate kinase: gmk (G4Q83_11120).
4. GDP <=> GTP. ATP + GDP <=> ADP + GTP (R00330, EC 2.7.4.6). Catalysed by nucleoside-diphosphate kinase: ndk.

Pyrimidine ribonucleotide biosynthesis, UMP => UDP/UTP,CDP/CTP (module M00052, complete in this genome):
1. UMP <=> UDP. ATP + UMP <=> ADP + UDP (R00158, EC 2.7.4.22). Catalysed by uridylate kinase: G4Q83_13385.
2. UDP <=> UTP. ATP + UDP <=> ADP + UTP (R00156, EC 2.7.4.6). Catalysed by nucleoside-diphosphate kinase: ndk.
3. UTP => CTP. ATP + UTP + Ammonia <=> ADP + Orthophosphate + CTP (R00571, EC 6.3.4.2). Catalysed by CTP synthase: G4Q83_11710. Alternatively: ATP + UTP + L-Glutamine + H2O <=> ADP + Orthophosphate + CTP + L-Glutamate (R00573, EC 6.3.4.2). Catalysed by CTP synthase: G4Q83_11710.
4. CTP <=> CDP. ATP + CDP <=> ADP + CTP (R00570, EC 2.7.4.6). Catalysed by nucleoside-diphosphate kinase: ndk.

Adenine ribonucleotide biosynthesis, IMP => ADP,ATP (module M00049, complete in this genome):
1. IMP => N6-(1,2-Dicarboxyethyl)-AMP. GTP + IMP + L-Aspartate <=> GDP + Orthophosphate + N6-(1,2-Dicarboxyethyl)-AMP (R01135, EC 6.3.4.4). Catalysed by adenylosuccinate synthase: G4Q83_21645.
2. N6-(1,2-Dicarboxyethyl)-AMP => AMP. N6-(1,2-Dicarboxyethyl)-AMP <=> Fumarate + AMP (R01083, EC 4.3.2.2). Catalysed by adenylosuccinate lyase: purB (G4Q83_10485).
3. AMP <=> ADP. ATP + AMP <=> 2 ADP (R00127, EC 2.7.4.3). Catalysed by adenylate kinase: G4Q83_16050.
4. ADP <=> ATP. ATP + NDP <=> ADP + Nucleoside triphosphate (R00331, EC 2.7.4.6). Catalysed by nucleoside-diphosphate kinase: ndk.

Adenine ribonucleotide degradation, AMP => Urate (module M00958, partly present):
1. AMP => IMP. Reaction R00181.
2. IMP => Inosine. IMP + H2O <=> Inosine + Orthophosphate (R01126, EC 3.1.3.5). Catalysed by 5'-nucleotidase: G4Q83_04690; 5'/3'-nucleotidase: surE (G4Q83_11665).
3. From the substrate of step 1: AMP => Adenosine. AMP + H2O <=> Adenosine + Orthophosphate (R00183, EC 3.1.3.5). Catalysed by 5'-nucleotidase: G4Q83_04690; 5'/3'-nucleotidase: surE.
4. Adenosine => Inosine. Adenosine + H2O <=> Inosine + Ammonia (R01560, EC 3.5.4.4). Catalysed by purine-nucleoside/S-methyl-5'-thioadenosine phosphorylase / adenosine deaminase: pgeF (G4Q83_14070).
5. Inosine <=> Hypoxanthine. Inosine + Orthophosphate <=> Hypoxanthine + alpha-D-Ribose 1-phosphate (R01863, EC 2.4.2.1). Catalysed by purine-nucleoside/S-methyl-5'-thioadenosine phosphorylase / adenosine deaminase: pgeF.
6. Hypoxanthine => Xanthine. Hypoxanthine + NAD+ + H2O <=> Xanthine + NADH + H+ (R01768, EC 1.17.1.4). Catalysed by xanthine dehydrogenase YagS FAD-binding subunit: G4Q83_02355; xanthine dehydrogenase YagT iron-sulfur-binding subunit: G4Q83_02350.
7. Xanthine => Urate. Xanthine + NAD+ + H2O <=> Urate + NADH + H+ (R02103, EC 1.17.1.4). Catalysed by xanthine dehydrogenase YagS FAD-binding subunit: G4Q83_02355; xanthine dehydrogenase YagT iron-sulfur-binding subunit: G4Q83_02350.

Guanine ribonucleotide degradation, GMP => Urate (module M00959, partly present):
1. GMP => Guanosine. GMP + H2O <=> Guanosine + Orthophosphate (R01227, EC 3.1.3.5). Catalysed by 5'-nucleotidase: G4Q83_04690; 5'/3'-nucleotidase: surE.
2. Guanosine <=> Guanine. Guanosine + Orthophosphate <=> Guanine + alpha-D-Ribose 1-phosphate (R02147, EC 2.4.2.1). Catalysed by purine-nucleoside/S-methyl-5'-thioadenosine phosphorylase / adenosine deaminase: pgeF.
3. Guanine => Xanthine. Reaction R01676.
4. Xanthine => Urate. Reaction R02103 (G4Q83_02355, G4Q83_02350), as in step 7 of module M00958.

Further reactions:
- AMP => Adenine. AMP + H2O <=> Adenine + D-Ribose 5-phosphate (R00182, EC 3.2.2.4). Catalysed by pyrimidine/purine-5'-nucleotide nucleosidase: G4Q83_10145.
- Adenine <=> AMP. AMP + Diphosphate <=> Adenine + 5-Phospho-alpha-D-ribose 1-diphosphate (R00190, EC 2.4.2.7). Catalysed by adenine phosphoribosyltransferase: G4Q83_04535.
- Hypoxanthine => IMP. IMP + Diphosphate <=> Hypoxanthine + 5-Phospho-alpha-D-ribose 1-diphosphate (R01132, EC 2.4.2.8). Catalysed by hypoxanthine phosphoribosyltransferase: G4Q83_00630.
- dGMP => Deoxyguanosine. dGMP + H2O <=> Deoxyguanosine + Orthophosphate (R01968, EC 3.1.3.5). Catalysed by 5'-nucleotidase: G4Q83_04690; 5'/3'-nucleotidase: surE.
- Guanine => GMP. GMP + Diphosphate <=> Guanine + 5-Phospho-alpha-D-ribose 1-diphosphate (R01229, EC 2.4.2.8). Catalysed by hypoxanthine phosphoribosyltransferase: G4Q83_00630.
- dGMP <=> dGDP. ATP + dGMP <=> ADP + dGDP (R02090, EC 2.7.4.8). Catalysed by guanylate kinase: gmk.
- CMP => Cytosine. CMP + H2O <=> Cytosine + D-Ribose 5-phosphate (R00510, EC 3.2.2.10). Catalysed by pyrimidine/purine-5'-nucleotide nucleosidase: G4Q83_10145.
- Uracil => UMP. UMP + Diphosphate <=> Uracil + 5-Phospho-alpha-D-ribose 1-diphosphate (R00966, EC 2.4.2.9). Catalysed by uracil phosphoribosyltransferase: upp (G4Q83_12590).
- UMP => Uridine. UMP + H2O <=> Uridine + Orthophosphate (R00963, EC 3.1.3.5). Catalysed by 5'-nucleotidase: G4Q83_04690; 5'/3'-nucleotidase: surE.
- UMP => Uracil. UMP + H2O <=> Uracil + D-Ribose 5-phosphate (R12955, EC 3.2.2.10). Catalysed by pyrimidine/purine-5'-nucleotide nucleosidase: G4Q83_10145.
- CMP => Cytidine. CMP + H2O <=> Cytidine + Orthophosphate (R00511, EC 3.1.3.5). Catalysed by 5'-nucleotidase: G4Q83_04690; 5'/3'-nucleotidase: surE.
- CMP <=> CDP. ATP + CMP <=> ADP + CDP (R00512, EC 2.7.4.25). Catalysed by CMP/dCMP kinase: G4Q83_08260.
- dUMP => dUDP. ATP + dUMP <=> ADP + dUDP (R02098, EC 2.7.4.9). Catalysed by dTMP kinase: G4Q83_11010.
- dUMP => Deoxyuridine. dUMP + H2O <=> Deoxyuridine + Orthophosphate (R02102, EC 3.1.3.5). Catalysed by 5'-nucleotidase: G4Q83_04690; 5'/3'-nucleotidase: surE.
- Deoxyuridine => dUMP. ATP + Deoxyuridine <=> ADP + dUMP (R02099, EC 2.7.1.21). Catalysed by thymidine kinase: G4Q83_15665.
- dCMP => Deoxycytidine. dCMP + H2O <=> Deoxycytidine + Orthophosphate (R01664, EC 3.1.3.5). Catalysed by 5'-nucleotidase: G4Q83_04690; 5'/3'-nucleotidase: surE.
- dCMP <=> dCDP. ATP + dCMP <=> ADP + dCDP (R01665, EC 2.7.4.25). Catalysed by CMP/dCMP kinase: G4Q83_08260.
- dCTP => dUTP. dCTP + H2O <=> dUTP + Ammonia (R02325, EC 3.5.4.13). Catalysed by dCTP deaminase: G4Q83_01900.
- dTMP => Thymidine. dTMP + H2O <=> Thymidine + Orthophosphate (R01569, EC 3.1.3.5). Catalysed by 5'-nucleotidase: G4Q83_04690; 5'/3'-nucleotidase: surE.
- Thymidine => dTMP. ATP + Thymidine <=> ADP + dTMP (R01567, EC 2.7.1.21). Catalysed by thymidine kinase: G4Q83_15665.
- dTMP => Thymine. dTMP + H2O <=> Thymine + 2-Deoxy-D-ribose 1-phosphate (R12956, EC 3.2.2.10). Catalysed by pyrimidine/purine-5'-nucleotide nucleosidase: G4Q83_10145.
- dTTP => dTMP. dTTP + H2O <=> dTMP + Diphosphate (R11323, EC 3.6.1.9). Catalysed by nucleoside triphosphate diphosphatase: mazG (G4Q83_03420).
- Adenosine <=> AMP. ATP + Adenosine <=> ADP + AMP (R00185, EC 2.7.1.20). Catalysed by adenosine kinase: G4Q83_16190.
- Adenosine <=> Adenine. Adenosine + Orthophosphate <=> Adenine + alpha-D-Ribose 1-phosphate (R01561, EC 2.4.2.1). Catalysed by purine-nucleoside/S-methyl-5'-thioadenosine phosphorylase / adenosine deaminase: pgeF.
- Xanthine => Xanthosine 5'-phosphate. Xanthosine 5'-phosphate + Diphosphate <=> Xanthine + 5-Phospho-alpha-D-ribose 1-diphosphate (R02142, EC 2.4.2.8). Catalysed by hypoxanthine phosphoribosyltransferase: G4Q83_00630.
- Xanthosine 5'-phosphate => Xanthosine. Xanthosine 5'-phosphate + H2O <=> Xanthosine + Orthophosphate (R02719, EC 3.1.3.5). Catalysed by 5'-nucleotidase: G4Q83_04690; 5'/3'-nucleotidase: surE.
- ATP => AMP. ATP + H2O <=> AMP + Diphosphate (R00087, EC 3.6.1.9). Catalysed by nucleoside triphosphate diphosphatase: mazG.
- GTP => GMP. GTP + H2O <=> GMP + Diphosphate (R00426, EC 3.6.1.9). Catalysed by nucleoside triphosphate diphosphatase: mazG.
- UTP => UMP. UTP + H2O <=> UMP + Diphosphate (R00662, EC 3.6.1.9). Catalysed by nucleoside triphosphate diphosphatase: mazG.
- CTP => CMP. CTP + H2O <=> CMP + Diphosphate (R00515, EC 3.6.1.9). Catalysed by nucleoside triphosphate diphosphatase: mazG.
- XTP => Xanthosine 5'-phosphate. XTP + H2O <=> Xanthosine 5'-phosphate + Diphosphate (R02720, EC 3.6.1.66). Catalysed by XTP/dITP diphosphohydrolase: rdgB (G4Q83_12225).
- dIDP <=> dITP. ATP + dIDP <=> ADP + dITP (R03530, EC 2.7.4.6). Catalysed by nucleoside-diphosphate kinase: ndk.
- dITP => 2'-Deoxyinosine 5'-phosphate. dITP + H2O <=> 2'-Deoxyinosine 5'-phosphate + Diphosphate (R03531, EC 3.6.1.66). Catalysed by XTP/dITP diphosphohydrolase: rdgB.
- 2'-Deoxyinosine 5'-phosphate => Deoxyinosine. 2'-Deoxyinosine 5'-phosphate + H2O <=> Deoxyinosine + Orthophosphate (R12958, EC 3.1.3.5). Catalysed by 5'-nucleotidase: G4Q83_04690; 5'/3'-nucleotidase: surE.
- IDP <=> ITP. ATP + IDP <=> ADP + ITP (R00722, EC 2.7.4.6). Catalysed by nucleoside-diphosphate kinase: ndk.
- dAMP <=> dADP. ATP + dAMP <=> ADP + dADP (R01547, EC 2.7.4.3). Catalysed by adenylate kinase: G4Q83_16050.
- dAMP => Deoxyadenosine. dAMP + H2O <=> Deoxyadenosine + Orthophosphate (R02088, EC 3.1.3.5). Catalysed by 5'-nucleotidase: G4Q83_04690; 5'/3'-nucleotidase: surE.

Modules complete in this genome:
- Adenine ribonucleotide biosynthesis, IMP => ADP,ATP (M00049)
- Guanine ribonucleotide biosynthesis, IMP => GDP,GTP (M00050)
- Pyrimidine ribonucleotide biosynthesis, UMP => UDP/UTP,CDP/CTP (M00052)
- Deoxyribonucleotide biosynthesis, ADP/GDP/CDP/UDP => dATP/dGTP/dCTP/dUTP (M00053)
- Pyrimidine deoxyribonucleotide biosynthesis, UDP => dTTP (M00938)
